One subsystem of EMBL GEMs Bacillus cytotoxicus NVH 391 98, a genome-scale metabolic model of Bacillus cytotoxicus NVH 391 98: 4 reactions and 5 genes.
The model file names no subsystems; reactions are grouped by the subsystem or pathway that their identifiers have in BiGG, VMH, KEGG or MetaCyc, so a group may be only a fragment of its pathway.

- 2-Oxoglutarate + Coenzyme A + H+ + Oxidized ferredoxin => CO2 + Succinyl-CoA + Reduced ferredoxin in the cytosol. 2-oxoglutarate synthase (rev) (EC 1.2.7.3), encoded by WP_012094860.1 and WP_012094861.1.
- ATP + Bicarbonate + Pyruvate => ADP + H+ + Oxaloacetate + Phosphate in the cytosol. Pyruvate carboxylase (EC 6.4.1.1), encoded by WP_012094293.1 or WP_012095097.1.
- Nicotinamide adenine dinucleotide + Dihydrolipoamide => H+ + Nicotinamide adenine dinucleotide - reduced + Lipoamide in the cytosol. Pyruvate dehydrogenase (dihydrolipoamide dehydrogenase) reversible (EC 1.8.1.4), encoded by WP_012095128.1.
- 2-Oxoglutarate + H+ + Lipoamide <=> CO2 + S Succinyldihydrolipoamide in the cytosol. Oxoglutarate dehydrogenase (lipoamide) (EC 1.2.4.2), no gene assigned.

Genes: WP_012094860.1, WP_012094861.1, WP_012094293.1, WP_012095097.1, WP_012095128.1

Subsystem: TCA cycle